One subsystem of blankName (bioengtaltech/eciYali5-GEM), a genome-scale metabolic model of Yarrowia lipolytica CLIB122: 101 reactions and 25 genes.

1. 3-hexaprenyl-4,5-dihydroxybenzoate transport
   3-hexaprenyl-4,5-dihydroxybenzoic acid [cytoplasm] <=> 3-hexaprenyl-4,5-dihydroxybenzoic acid [mitochondrion]

2. ADP/ATP transporter
   ADP [cytoplasm] + ATP [mitochondrion] <=> ATP [cytoplasm] + ADP [mitochondrion]
   Genes: YALI0A10659g or YALI0D08228g or YALI0F19712g

3. carnithine-acetylcarnithine carrier
   O-acetylcarnitine [cytoplasm] + (R)-carnitine [mitochondrion] => (R)-carnitine [cytoplasm] + O-acetylcarnitine [mitochondrion]
   Genes: YALI0C02431g

4. coenzyme A transport
   coenzyme A [cytoplasm] => coenzyme A [mitochondrion]
   Genes: YALI0F15433g

5. CTP transport
   H+_p+1 [cytoplasm] + CMP [mitochondrion] + CTP [cytoplasm] => CTP [mitochondrion] + H+_p+1 [mitochondrion] + CMP [cytoplasm]
   Genes: YALI0F05500g

6. aspartate transport
   H+_p+1 [cytoplasm] + L-aspartate [cytoplasm] <=> H+_p+1 [mitochondrion] + L-aspartate [mitochondrion]
   Genes: YALI0D26147g

7. aspartate-glutamate transporter
   L-aspartate [mitochondrion] + L-glutamate [cytoplasm] => L-aspartate [cytoplasm] + L-glutamate [mitochondrion]
   Genes: YALI0D26147g

8. CTP/CMP antiport
   2 H+_p+1 [cytoplasm] + CMP [mitochondrion] + CTP [cytoplasm] => CTP [mitochondrion] + 2 H+_p+1 [mitochondrion] + CMP [cytoplasm]
   Genes: YALI0F05500g

9. D-lactate transport
   (R)-lactate [cytoplasm] + H+_p+1 [cytoplasm] => (R)-lactate [mitochondrion] + H+_p+1 [mitochondrion]

10. D-lactate/pyruvate antiport
   (R)-lactate [cytoplasm] + pyruvate [mitochondrion] <=> pyruvate [cytoplasm] + (R)-lactate [mitochondrion]

11. pyruvate transport
   pyruvate [cytoplasm] + H+_p+1 [cytoplasm] => pyruvate [mitochondrion] + H+_p+1 [mitochondrion]

12. fadH2 transport
   FADH2 [mitochondrion] => FADH2 [cytoplasm]
   Genes: YALI0A16863g

13. GTP/GDP translocase
   H+_p+1 [cytoplasm] + GDP [mitochondrion] + GTP [cytoplasm] => GTP [mitochondrion] + GDP [cytoplasm] + H+_p+1 [mitochondrion]
   Genes: YALI0C14498g

14. iron (II) transport
   iron [cytoplasm] => iron [mitochondrion]

15. isopentenyl diphosphate transport
   isopentenyl diphosphate [cytoplasm] <=> isopentenyl diphosphate [mitochondrion]

16. L-glutamate transport
   H+_p+1 [cytoplasm] + L-glutamate [cytoplasm] => H+_p+1 [mitochondrion] + L-glutamate [mitochondrion]
   Genes: YALI0D26147g

17. L-lactate transport
   (S)-lactate [cytoplasm] <=> (S)-lactate [mitochondrion]
   Genes: YALI0C15488g or YALI0C21406g or YALI0D20108g or YALI0D24607g

18. NAD transport
   NAD [cytoplasm] => NAD [mitochondrion]
   Genes: YALI0E16478g or YALI0E16478g

19. NAD transport
   dAMP [mitochondrion] + NAD [cytoplasm] => NAD [mitochondrion] + dAMP [cytoplasm]
   Genes: YALI0E16478g

20. NAD transport
   NAD [cytoplasm] + AMP [mitochondrion] => NAD [mitochondrion] + AMP [cytoplasm]
   Genes: YALI0E16478g

21. NAD transport
   dGMP [mitochondrion] + NAD [cytoplasm] => NAD [mitochondrion] + dGMP [cytoplasm]
   Genes: YALI0E16478g

22. ornithine transport
   H+_p+1 [cytoplasm] + ornithine [mitochondrion] => H+_p+1 [mitochondrion] + ornithine [cytoplasm]
   Genes: YALI0D06798g

23. oxaloacetate transport
   H+_p+1 [cytoplasm] + oxaloacetate [cytoplasm] => H+_p+1 [mitochondrion] + oxaloacetate [mitochondrion]
   Genes: YALI0E04048g

24. pentaprenyl diphosphate transport
   pentaprenyl diphosphate [cytoplasm] <=> pentaprenyl diphosphate [mitochondrion]

25. phosphate transport
   H+_p+1 [cytoplasm] + phosphate [cytoplasm] => H+_p+1 [mitochondrion] + phosphate [mitochondrion]
   Genes: YALI0C05753g or YALI0F14223g

26. S-adenosyl-L-methionine transport
   S-adenosyl-L-methionine [cytoplasm] <=> S-adenosyl-L-methionine [mitochondrion]
   Genes: YALI0C19195g

27. succinate transport
   succinate [cytoplasm] + phosphate [mitochondrion] => phosphate [cytoplasm] + succinate [mitochondrion]
   Genes: YALI0B03344g

28. succinate-fumarate transport
   fumarate [mitochondrion] + succinate [cytoplasm] => fumarate [cytoplasm] + succinate [mitochondrion]
   Genes: YALI0E34672g

29. thiamine diphosphate transport
   TDP [cytoplasm] => TDP [mitochondrion]
   Genes: YALI0F20262g

30. UTP transport
   H+_p+1 [cytoplasm] + UMP [mitochondrion] + UTP [cytoplasm] + FMN [mitochondrion] => UTP [mitochondrion] + UMP [cytoplasm] + H+_p+1 [mitochondrion] + FMN [cytoplasm]
   Genes: YALI0F05500g

31. UTP/UMP antiport
   2 H+_p+1 [cytoplasm] + UMP [mitochondrion] + UTP [cytoplasm] => UTP [mitochondrion] + UMP [cytoplasm] + 2 H+_p+1 [mitochondrion]
   Genes: YALI0F05500g

32. 2-dehydro-3-deoxy-D-arabino-heptonate7-phohsphate transport
   7-phospho-2-dehydro-3-deoxy-D-arabino-heptonic acid [cytoplasm] <=> 7-phospho-2-dehydro-3-deoxy-D-arabino-heptonic acid [mitochondrion]

33. 2-dehydropantoate transport
   2-dehydropantoate [cytoplasm] <=> 2-dehydropantoate [mitochondrion]

34. 2-isopropylmalate transport
   2-isopropylmalate [cytoplasm] <=> 2-isopropylmalate [mitochondrion]

35. 2-oxobutanoate transporter
   2-oxobutanoate [cytoplasm] <=> 2-oxobutanoate [mitochondrion]

36. 3-carboxy-4-methyl-2-oxopentanoate transport
   (2S)-2-isopropyl-3-oxosuccinate [cytoplasm] <=> (2S)-2-isopropyl-3-oxosuccinate [mitochondrion]

37. 3-methyl-2-oxopentanoate transport
   (S)-3-methyl-2-oxopentanoate [cytoplasm] <=> (S)-3-methyl-2-oxopentanoate [mitochondrion]

38. 3-octaprenyl-4-hydroxybenzoate transport
   3-hexaprenyl-4-hydroxybenzoic acid [cytoplasm] <=> 3-hexaprenyl-4-hydroxybenzoic acid [mitochondrion]

39. 4-aminobenzoate transport
   4-aminobenzoate [cytoplasm] <=> 4-aminobenzoate [mitochondrion]

40. 4-aminobutanal transport
   4-aminobutanal [cytoplasm] <=> 4-aminobutanal [mitochondrion]

41. 4-aminobutyrate transport
   gamma-aminobutyrate [cytoplasm] <=> gamma-aminobutyrate [mitochondrion]

42. 4-hydroxy-2-oxoglutarate transport
   4-hydroxy-2-oxoglutarate [cytoplasm] <=> 4-hydroxy-2-oxoglutarate [mitochondrion]

43. 4-hydroxybenzoate transport
   4-hydroxybenzoate [cytoplasm] <=> 4-hydroxybenzoate [mitochondrion]

44. 5-aminolevulinate transport
   5-aminolevulinate [cytoplasm] <=> 5-aminolevulinate [mitochondrion]

45. acetaldehyde transport
   acetaldehyde [mitochondrion] <=> acetaldehyde [cytoplasm]

46. adenine transport
   adenine [cytoplasm] <=> adenine [mitochondrion]

47. adenosine 3',5'-bisphosphate transport
   adenosine 3',5'-bismonophosphate [cytoplasm] <=> adenosine 3',5'-bismonophosphate [mitochondrion]

48. arginine transport
   H+_p+1 [cytoplasm] + L-arginine [cytoplasm] => H+_p+1 [mitochondrion] + L-arginine [mitochondrion]

49. asparagine transport
   L-asparagine [cytoplasm] => L-asparagine [mitochondrion]

50. CO2 transport
   carbon dioxide [cytoplasm] <=> carbon dioxide [mitochondrion]

51. D-erythrose 4-phosphate transport
   D-erythrose 4-phosphate [cytoplasm] <=> D-erythrose 4-phosphate [mitochondrion]

52. dhnpt transport
   7,8-dihydroneopterin [cytoplasm] <=> 7,8-dihydroneopterin [mitochondrion]

53. dihydrofolate transport
   dihydrofolic acid [cytoplasm] <=> dihydrofolic acid [mitochondrion]

54. dihydropteroate transport
   7,8-dihydropteroate [cytoplasm] <=> 7,8-dihydropteroate [mitochondrion]

55. dihydroxyacetone phosphate transport
   dihydroxyacetone phosphate [mitochondrion] <=> dihydroxyacetone phosphate [cytoplasm]

56. ethanol transport, mitochondrial
   ethanol [cytoplasm] <=> ethanol [mitochondrion]

57. farnesyl diphosphate transport
   farnesyl diphosphate [cytoplasm] <=> farnesyl diphosphate [mitochondrion]

58. formate transport
   formate [mitochondrion] => formate [cytoplasm]

59. glycerol-3-phosphate shuttle
   glycerol 3-phosphate [cytoplasm] <=> glycerol 3-phosphate [mitochondrion]

60. glycine transport
   L-glycine [cytoplasm] => L-glycine [mitochondrion]

61. glycoaldehyde transport
   glycolaldehyde [cytoplasm] <=> glycolaldehyde [mitochondrion]

62. guanine transport
   guanine [cytoplasm] <=> guanine [mitochondrion]

63. guanosine transport
   guanosine [cytoplasm] => guanosine [mitochondrion]

64. L-histidine transport, mitochondrial
   L-histidine [cytoplasm] => L-histidine [mitochondrion]

65. hydroxymethylglutaryl-CoA transport
   3-hydroxy-3-methylglutaryl-CoA [cytoplasm] <=> 3-hydroxy-3-methylglutaryl-CoA [mitochondrion]

66. indole-3-acetate transport
   indole-3-acetate [cytoplasm] <=> indole-3-acetate [mitochondrion]

67. isoamyl alcohol transport
   isoamylol [cytoplasm] <=> isoamylol [mitochondrion]

68. L-alanine transport
   L-alanine [mitochondrion] => L-alanine [cytoplasm]

69. L-carnitine transport
   (R)-carnitine [mitochondrion] => (R)-carnitine [cytoplasm]

70. L-erythro-4-hydroxyglutamate transport
   erythro-4-hydroxy-L-glutamic acid [cytoplasm] <=> erythro-4-hydroxy-L-glutamic acid [mitochondrion]

71. L-isoleucine transport
   L-isoleucine [mitochondrion] => L-isoleucine [cytoplasm]

72. L-proline transport
   L-proline [cytoplasm] <=> L-proline [mitochondrion]

73. lysine transport
   L-lysine [cytoplasm] => L-lysine [mitochondrion]

74. methionine transport
   L-methionine [mitochondrion] => L-methionine [cytoplasm]

75. NH3 transport
   ammonium [cytoplasm] <=> ammonium [mitochondrion]

76. O-acetylcarnintine transport into mitochondria
   O-acetylcarnitine [cytoplasm] => O-acetylcarnitine [mitochondrion]

77. O2 transport
   oxygen [cytoplasm] <=> oxygen [mitochondrion]

78. panthetheine 4'-phosphate transport
   pantetheine 4'-phosphate [cytoplasm] <=> pantetheine 4'-phosphate [mitochondrion]

79. phenylalanine transport
   L-phenylalanine [cytoplasm] => L-phenylalanine [mitochondrion]

80. protoporphyrinogen IX transport
   protoporphyrinogen [cytoplasm] <=> protoporphyrinogen [mitochondrion]

81. PRPP transport
   PRPP [cytoplasm] <=> PRPP [mitochondrion]

82. pyrophosphate transport
   diphosphate [cytoplasm] <=> diphosphate [mitochondrion]

83. quinolinate transport
   quinolinate [cytoplasm] <=> quinolinate [mitochondrion]

84. riboflavin transport
   riboflavin [cytoplasm] => riboflavin [mitochondrion]

85. S-adenosyl-L-homocysteine transport
   S-adenosyl-L-homocysteine [cytoplasm] <=> S-adenosyl-L-homocysteine [mitochondrion]

86. serine transport
   L-serine [cytoplasm] => L-serine [mitochondrion]

87. threonine transport
   L-threonine [cytoplasm] => L-threonine [mitochondrion]

88. tryptophan transport
   L-tryptophan [cytoplasm] => L-tryptophan [mitochondrion]

89. tyrosine transport
   L-tyrosine [cytoplasm] => L-tyrosine [mitochondrion]

90. valine transport
   L-valine [cytoplasm] <=> L-valine [mitochondrion]

91. water diffusion
   H2O [cytoplasm] <=> H2O [mitochondrion]

92. proton leak
   H+_p+1 [cytoplasm] => H+_p+1 [mitochondrion]

93. heme a transport
   heme a [mitochondrion] <=> heme a [cytoplasm]

94. Leucine transport
   L-leucine [mitochondrion] => L-leucine [cytoplasm]

95. 2-oxoadipate and 2-oxoglutarate transport
   (S)-malate [cytoplasm] + 2-oxoadipic acid [mitochondrion] <=> 2-oxoadipic acid [cytoplasm] + (S)-malate [mitochondrion]
   Genes: YALI0D02629g

96. citrate transport
   citrate [cytoplasm] + (S)-malate [mitochondrion] <=> citrate [mitochondrion] + (S)-malate [cytoplasm]
   Genes: YALI0F26323g

97. AKG transporter, mitochonrial
   citrate [mitochondrion] + 2-oxoglutarate [cytoplasm] <=> 2-oxoglutarate [mitochondrion] + citrate [cytoplasm]
   Genes: YALI0B10736g

98. oxoglutarate/malate exchange
   2-oxoglutarate [mitochondrion] + (S)-malate [cytoplasm] => 2-oxoglutarate [cytoplasm] + (S)-malate [mitochondrion]
   Genes: YALI0D02629g

99. citrate transport
   citrate [cytoplasm] + phosphoenolpyruvate [mitochondrion] <=> phosphoenolpyruvate [cytoplasm] + citrate [mitochondrion]
   Genes: YALI0F26323g

100. citrate transport
   isocitrate [mitochondrion] + citrate [cytoplasm] <=> citrate [mitochondrion] + isocitrate [cytoplasm]
   Genes: YALI0F26323g

101. malate transport
   (S)-malate [cytoplasm] + phosphate [mitochondrion] => phosphate [cytoplasm] + (S)-malate [mitochondrion]
   Genes: YALI0B03344g

Subsystem: Transport, mitochondrion